Two-component system - Burkholderia pseudomallei MSHR520
KEGG pathway bpsd02020
Organism: Burkholderia pseudomallei MSHR520 (Prokaryotes > Bacteria > Betaproteobacteria > Burkholderia)
The steps and any description are KEGG's general ones. This genome's genes are matched to them by orthology.
Class: Environmental Information Processing > Signal transduction

Two-component signal transduction systems enable bacteria to sense, respond, and adapt to changes in their environment or in their intracellular state. Each two-component system consists of a sensor protein-histidine kinase (HK) and a response regulator (RR). In the prototypical two-component pathway, the sensor HK phosphorylates its own conserved His residue in response to a signal(s) in the environment. Subsequently, the phosphoryl group of HK is transferred onto a specific Asp residue on the RR. The activated RR can then effect changes in cellular physiology, often by regulating gene expression. Two-component pathways thus often enable cells to sense and respond to stimuli by inducing changes in transcription.

## Interactions and regulation (reference wiring, genes placed by orthology)
* Key: -> activation, -| inhibition, => induced expression, =| repressed expression, --- binding, -+- dissociation, ..> indirect effect, -/- lost interaction, ... state change.
* Orthophosphate is linked to phoR (relation type not given)
* phoR -> phoB/BBX_4119 [phoB] (phosphorylation)
* phoB/BBX_4119 [phoB] => BBX_11 [ALP]/BBX_12 [ALP]
* Nitrate/Nitrite is linked to BBX_1577 [narX] (relation type not given)
* BBX_1577 [narX] -> BBX_1576 [narL] (phosphorylation)
* BBX_1576 [narL] => BBX_1581 [narG]/BBX_3611 [narG]; narH; narJ; narI
* Potassium cation is linked to BBX_1856 [envZ]/BBX_2945 [envZ] (relation type not given)
* BBX_1856 [envZ]/BBX_2945 [envZ] -> ompR/BBX_2946 [ompR] (phosphorylation)
* D-Glucose is linked to BBX_2114 [rcsC]/BBX_5121 [rcsC] (relation type not given)
* Copper is linked to BBX_4575 [cusS]/BBX_5801 [cusS]/BBX_6178 [cusS] (relation type not given)
* BBX_4575 [cusS]/BBX_5801 [cusS]/BBX_6178 [cusS] -> copR/BBX_6179 [cusR] (phosphorylation)
* copR/BBX_6179 [cusR] => BBX_66 [cusC]; BBX_63 [cusF]; BBX_65 [cusB]; BBX_64 [cusA]
* Potassium cation -> kdpD
* kdpD -> kdpE (phosphorylation)
* kdpE => kdpA; kdpB; kdpC
* BBX_296 [tctE]/BBX_5775 [tctE] -> BBX_295 [tctD]/BBX_5774 [tctD] (phosphorylation)
* glnD -> glnB
* glnB -> BBX_1573 [glnL]
* BBX_1573 [glnL] -> ntrC (phosphorylation)
* ntrC => glnA/BBX_1555 [glnA]/BBX_5534 [glnA]
* Nitrogen is linked to BBX_1573 [glnL] and BBX_209 [ntrY] (relation type not given)
* BBX_209 [ntrY] -> BBX_208 [ntrX] (phosphorylation)
* Succinate/(S)-Malate/L-Aspartate is linked to BBX_3504 [dctB]/BBX_5067 [dctB] (relation type not given)
* BBX_3504 [dctB]/BBX_5067 [dctB] -> BBX_3503 [dctD]/BBX_5068 [dctD] (phosphorylation)
* BBX_3503 [dctD]/BBX_5068 [dctD] => dctA/BBX_891 [dctA]
* rpoN => pilA
* the complex of BBX_461 [cheA]/BBX_5135 [cheA] + tar group (tar, BBX_3245 [aer], BBX_5341 [aer], BBX_2295 [tsr], BBX_463 [tsr], BBX_50 [tsr], BBX_6062 [tsr], BBX_1524 [mcp], BBX_2189 [mcp], BBX_2451 [mcp], BBX_3465 [mcp], BBX_3669 [mcp], BBX_428 [mcp], BBX_4499 [mcp], BBX_4514 [mcp], BBX_4650 [mcp], BBX_5137 [mcp], BBX_5266 [mcp], BBX_5525 [mcp], BBX_5805 [mcp]) + BBX_2188 [cheW]/BBX_462 [cheW]/BBX_5136 [cheW] -> cheY/BBX_460 [cheY]/BBX_5134 [cheY]; cheB2/BBX_466 [cheB]/BBX_5140 [cheB] (phosphorylation)
* cheB2/BBX_466 [cheB]/BBX_5140 [cheB] -| tar group (demethylation)
* BBX_464 [cheR]/BBX_5138 [cheR] -> tar group (methylation)
* the complex of BBX_4444 [wspA] + BBX_4443 [wspB]/BBX_4441 [wspD] + BBX_4440 [wspE] -> BBX_4439 [wspF] (phosphorylation)
* BBX_4439 [wspF] -| BBX_4444 [wspA] (demethylation)
* BBX_4442 [wspC] -> BBX_4444 [wspA] (methylation)
* BBX_180 [regB] -> BBX_179 [regA] (phosphorylation)
* BBX_179 [regA] => cyt/BBX_496 [CYC]; petA; BBX_669 [CYTB]; BBX_670 [CYC1]; cydA/BBX_3847 [cydA]/BBX_5299 [cydA]; cydB; BBX_2075 [cydX]/BBX_3427 [cydX]
* flgM -| fliA/BBX_5161 [fliA]

## Genes
* phoR (BBX_2591): phosphate regulon sensor kinase PhoR [K07636; EC 2.7.13.3]
* phoB (BBX_2592): phosphate regulon transcriptional regulatory protein PhoB [K07657]
* BBX_4119: transcriptional regulatory , C terminal family protein [K07657]
* BBX_11: alkaline phosphatase family protein [K01077; EC 3.1.3.1]
* BBX_12: alkaline phosphatase family protein [K01077; EC 3.1.3.1]
* pstS (BBX_2597): phosphate ABC transporter, phosphate-binding protein PstS [K02040]
* BBX_1856: putative oxidative stress related two component system, sensor kinase [K07638; EC 2.7.13.3]
* BBX_2945: HAMP domain protein [K07638; EC 2.7.13.3]
* ompR (BBX_1857): transcriptional regulatory protein ompR [K07659]
* BBX_2946: transcriptional regulatory , C terminal family protein [K07659]
* BBX_1409: peptidase Do family protein [K04771; EC 3.4.21.107]
* BBX_2481: PDZ domain family protein [K04771; EC 3.4.21.107]
* BBX_3166: peptidase Do family protein [K04771; EC 3.4.21.107]
* BBX_4303: peptidase Do family protein [K04771; EC 3.4.21.107]
* BBX_1711: efflux transporter, RND family, MFP subunit [K07799]
* BBX_2695: efflux transporter, RND family, MFP subunit [K07799]
* BBX_1710: MMPL family protein [K07788]
* BBX_2696: acrB/AcrD/AcrF family protein [K07788]
* mdtC (BBX_2697): multidrug resistance protein MdtC [K07789]
* BBX_4575: heavy metal sensor kinase family protein [K07644; EC 2.7.13.3]
* BBX_5801: histidine kinase-, DNA gyrase B-, and HSP90-like ATPase family protein [K07644; EC 2.7.13.3]
* BBX_6178: heavy metal sensor kinase family protein [K07644; EC 2.7.13.3]
* copR (BBX_4574): transcriptional activator protein CopR [K07665]
* BBX_6179: response regulator [K07665]
* BBX_66: outer membrane efflux family protein [K07796]
* BBX_63: copper binding periplasmic CusF family protein [K07810]
* BBX_65: efflux transporter, RND family, MFP subunit [K07798]
* BBX_64: heavy metal efflux pump, CzcA family protein [K07787]
* uraH (BBX_1837): hydroxyisourate hydrolase [K07127; EC 3.5.2.17]
* BBX_611: oxidoreductase molybdopterin binding domain protein [K07147; EC 1.8.-.-]
* BBX_612: ferric reductase like transmembrane component family protein [K17247]
* BBX_1076: flagellar transcriptional activator family protein [K02403]
* BBX_456: flagellar transcriptional activator family protein [K02403]
* flhC (BBX_457): flagellar transcriptional regulator FlhC [K02402]
* BBX_448: hypothetical protein [K02406]
* BBX_5131: bacterial flagellin C-terminal helical region family protein [K02406]
* fliA (BBX_476): RNA polymerase sigma factor for flagellar operon [K02405]
* BBX_5161: RNA polymerase sigma factor, FliA/WhiG family protein [K02405]
* motA (BBX_458): flagellar motor stator protein MotA [K02556]
* motA (BBX_5132): flagellar motor stator protein MotA [K02556]
* kdpD (BBX_2795): sensor protein kdpD [K07646; EC 2.7.13.3]
* kdpE (BBX_2794): KDP operon transcriptional regulatory protein kdpE [K07667]
* kdpA (BBX_2798): K+-transporting ATPase, A subunit [K01546]
* kdpB (BBX_2797): K+-transporting ATPase, B subunit [K01547; EC 7.2.2.6]
* kdpC (BBX_2796): K+-transporting ATPase, C subunit [K01548]
* BBX_296: his Kinase A domain protein [K07649; EC 2.7.13.3]
* BBX_5775: HAMP domain protein [K07649; EC 2.7.13.3]
* BBX_295: transcriptional regulatory , C terminal family protein [K07774]
* BBX_5774: transcriptional regulatory , C terminal family protein [K07774]
* BBX_3469: cytochrome oxidase assembly family protein [K02259; EC 1.17.99.9]
* lsdA (BBX_5608): levansucrase [K00692; EC 2.4.1.10]
* dnaA (BBX_258): chromosomal replication initiator protein DnaA [K02313]
* BBX_2269: efflux transporter, RND family, MFP subunit [K18094]
* acrB (BBX_2268): acriflavine resistance protein B [K18095]
* ddpX (BBX_6086): D-alanyl-D-alanine dipeptidase [K08641; EC 3.4.13.22]
* BBX_4243: hpcH/HpaI aldolase/citrate lyase family protein [K01644; EC 4.1.3.34]
* BBX_4785: hpcH/HpaI aldolase/citrate lyase family protein [K01644; EC 4.1.3.34]
* BBX_4794: hpcH/HpaI aldolase/citrate lyase family protein [K01644; EC 4.1.3.34]
* BBX_1577: GAF domain protein [K07673; EC 2.7.13.3]
* BBX_1576: bacterial regulatory s, luxR family protein [K07684]
* BBX_1581: nitrate reductase, alpha subunit [K00370; EC 1.7.5.1, 1.7.99.-]
* BBX_3611: nitrate reductase, alpha subunit [K00370; EC 1.7.5.1, 1.7.99.-]
* narH (BBX_1580): nitrate reductase, beta subunit [K00371; EC 1.7.5.1, 1.7.99.-]
* narH (BBX_3610): nitrate reductase, beta subunit [K00371; EC 1.7.5.1, 1.7.99.-]
* narI (BBX_1578): respiratory nitrate reductase, gamma subunit [K00374; EC 1.7.5.1, 1.7.99.-]
* narI (BBX_3608): respiratory nitrate reductase, gamma subunit [K00374; EC 1.7.5.1, 1.7.99.-]
* narJ (BBX_1579): nitrate reductase molybdenum cofactor assembly chaperone [K00373]
* narJ (BBX_3609): nitrate reductase molybdenum cofactor assembly chaperone [K00373]
* BBX_3826: response regulator [K07675; EC 2.7.13.3]
* BBX_2114: hpt domain protein [K07677; EC 2.7.13.3]
* BBX_5121: response regulator [K07677; EC 2.7.13.3]
* BBX_2113: bacterial regulatory s, luxR family protein [K07687]
* BBX_2498: sigma-70, region 4 family protein [K07687]
* BBX_5122: bacterial regulatory s, luxR family protein [K07687]
* BBX_5181: bacterial regulatory s, luxR family protein [K07687]
* BBX_138: bacterial regulatory s, luxR family protein [K07689]
* BBX_5123: bacterial regulatory s, luxR family protein [K07689]
* BBX_1509: fatty acid desaturase family protein [K10255; EC 1.14.19.23, 1.14.19.45]
* BBX_2500: spore Coat Protein U domain protein [K27078]
* BBX_2503: fimbrial family protein [K27078]
* BBX_2504: spore Coat Protein U domain protein [K27078]
* BBX_2505: spore Coat Protein U domain protein [K27078]
* BBX_2970: spore Coat Protein U domain protein [K27078]
* BBX_2971: spore Coat Protein U domain protein [K27078]
* BBX_2107: gram-negative pili assembly chaperone, C-terminal domain protein [K07346]
* BBX_2264: gram-negative pili assembly chaperone, C-terminal domain protein [K07346]
* BBX_2502: gram-negative pili assembly chaperone, N-terminal domain protein [K07346]
* BBX_2972: gram-negative pili assembly chaperone, N-terminal domain protein [K07346]
* BBX_2108: papC N-terminal domain protein [K07347]
* BBX_2501: type VII secretion system (T7SS), usher family protein [K07347]
* BBX_2973: type VII secretion system (T7SS), usher family protein [K07347]
* BBX_5097: papC N-terminal domain protein [K07347]
* BBX_2286: flp/Fap pilin component family protein [K02651]
* BBX_2372: flp/Fap pilin component family protein [K02651]
* BBX_4822: flp/Fap pilin component family protein [K02651]
* BBX_4823: flp/Fap pilin component family protein [K02651]
* cpaB (BBX_2284): Flp pilus assembly protein CpaB [K02279]
* cpaB (BBX_2369): Flp pilus assembly protein CpaB [K02279]
* cpaB (BBX_4826): Flp pilus assembly protein CpaB [K02279]
* BBX_2283: bacterial type II and III secretion system family protein [K02280]
* BBX_2368: bacterial type II and III secretion system family protein [K02280]
* BBX_4827: bacterial type II and III secretion system family protein [K02280]
* BBX_2281: cobQ/CobB/MinD/ParA nucleotide binding domain protein [K02282]
* BBX_2367: response regulator [K02282]
* BBX_4832: cobQ/CobB/MinD/ParA nucleotide binding domain protein [K02282]
* BBX_2280: type II/IV secretion system family protein [K02283; EC 7.4.2.8]
* BBX_2366: type II/IV secretion system family protein [K02283; EC 7.4.2.8]
* BBX_4833: type II/IV secretion system family protein [K02283; EC 7.4.2.8]
* BBX_2279: type II secretion system (T2SS), F family protein [K12510]
* BBX_2365: type II secretion system (T2SS), F family protein [K12510]
* BBX_4834: type II secretion system (T2SS), F family protein [K12510]
* BBX_2278: type II secretion system (T2SS), F family protein [K12511]
* BBX_2364: type II secretion system (T2SS), F family protein [K12511]
* BBX_4835: type II secretion system (T2SS), F family protein [K12511]
* BBX_2363: tetratricopeptide repeat family protein [K27079]
* BBX_2361: tad-like Flp pilus-assembly family protein [K27080]
* BBX_4333: tad-like Flp pilus-assembly family protein [K27080]
* glnD (BBX_1787): protein-P-II uridylyltransferase [K00990; EC 2.7.7.59]
* glnB (BBX_2954): nitrogen regulatory protein P-II [K04751]
* BBX_1573: his Kinase A domain protein [K07708; EC 2.7.13.3]
* ntrC (BBX_1574): nitrogen regulation protein NR [K07712]
* BBX_1555: glutamine synthetase, catalytic domain protein [K01915; EC 6.3.1.2]
* glnA (BBX_1572): glutamine synthetase, type I [K01915; EC 6.3.1.2]
* BBX_5534: glutamine synthetase, catalytic domain protein [K01915; EC 6.3.1.2]
* BBX_209: HAMP domain protein [K13598; EC 2.7.13.3]
* BBX_208: bacterial regulatory , Fis family protein [K13599]
* BBX_2018: acetyl-CoA C-acetyltransferase family protein [K00626; EC 2.3.1.9]
* BBX_2024: acetyl-CoA C-acetyltransferase family protein [K00626; EC 2.3.1.9]
* BBX_273: acetyl-CoA C-acetyltransferase family protein [K00626; EC 2.3.1.9]
* BBX_3504: his Kinase A domain protein [K10125; EC 2.7.13.3]
* BBX_5067: his Kinase A domain protein [K10125; EC 2.7.13.3]
* BBX_3503: AAA domain family protein [K10126]
* BBX_5068: AAA domain family protein [K10126]
* dctA (BBX_3505): C4-dicarboxylate transport protein [K11103]
* BBX_891: sodium:dicarboxylate symporter family protein [K11103]
* rpoN (BBX_3393): RNA polymerase sigma-54 factor [K03092]
* rpoN (BBX_4857): RNA polymerase sigma-54 factor [K03092]
* pilA (BBX_3192): fimbrial domain protein [K02650]
* BBX_464: cheR methyltransferase, all-alpha domain protein [K00575; EC 2.1.1.80]
* BBX_5138: methyltransferase domain protein [K00575; EC 2.1.1.80]
* BBX_1524: methyl-accepting chemotaxis (MCP) signaling domain protein [K03406]
* BBX_2189: methyl-accepting chemotaxis (MCP) signaling domain protein [K03406]
* BBX_2451: hypothetical protein [K03406]
* BBX_3465: methyl-accepting chemotaxis (MCP) signaling domain protein [K03406]
* BBX_3669: methyl-accepting chemotaxis (MCP) signaling domain protein [K03406]
* BBX_428: methyl-accepting chemotaxis (MCP) signaling domain protein [K03406]
* BBX_4499: methyl-accepting chemotaxis (MCP) signaling domain protein [K03406]
* BBX_4514: methyl-accepting chemotaxis (MCP) signaling domain protein [K03406]
* BBX_4650: methyl-accepting chemotaxis (MCP) signaling domain protein [K03406]
* BBX_5137: methyl-accepting chemotaxis (MCP) signaling domain protein [K03406]
* BBX_5266: methyl-accepting chemotaxis (MCP) signaling domain protein [K03406]
* BBX_5525: hypothetical protein [K03406]
* BBX_5805: methyl-accepting chemotaxis (MCP) signaling domain protein [K03406]
* BBX_2295: hypothetical protein [K05874]
* BBX_463: hypothetical protein [K05874]
* BBX_50: hypothetical protein [K05874]
* tar (BBX_5277): methyl-accepting chemotaxis protein II [K05874]
* BBX_6062: methyl-accepting chemotaxis (MCP) signaling domain protein [K05874]
* BBX_3245: sensory box protein [K03776]
* BBX_5341: sensory box protein [K03776]
* BBX_2188: cheW-like domain protein [K03408]
* BBX_462: cheW-like domain protein [K03408]
* BBX_5136: cheW-like domain protein [K03408]
* BBX_461: cheW-like domain protein [K03407; EC 2.7.13.3]
* BBX_5135: cheW-like domain protein [K03407; EC 2.7.13.3]
* BBX_460: response regulator [K03413]
* cheY (BBX_467): chemotaxis protein CheY [K03413]
* BBX_5134: response regulator [K03413]
* BBX_466: cheB methylesterase family protein [K03412; EC 3.1.1.61, 3.5.1.44]
* BBX_5140: cheB methylesterase family protein [K03412; EC 3.1.1.61, 3.5.1.44]
* cheB2 (BBX_5141): response regulator [K03412; EC 3.1.1.61, 3.5.1.44]
* BBX_4442: tetratricopeptide repeat family protein [K13486]
* BBX_4444: hypothetical protein [K13487]
* BBX_4443: cheW-like domain protein [K13488]
* BBX_4441: cheW-like domain protein [K13489]
* BBX_4440: cheW-like domain protein [K13490]
* BBX_4439: cheB methylesterase family protein [K13491; EC 3.1.1.61]
* BBX_4652: ABC transporter family protein [K10004; EC 7.4.2.1]
* BBX_916: ABC transporter family protein [K10004; EC 7.4.2.1]
* BBX_915: amino ABC transporter, permease , 3-TM region, His/Glu/Gln/Arg/opine family domain protein [K10002]
* BBX_914: amino ABC transporter, permease , 3-TM region, His/Glu/Gln/Arg/opine family domain protein [K10003]
* gltI (BBX_913): glutamate/aspartate periplasmic-binding protein [K10001]
* BBX_3089: cyclic nucleotide-binding domain protein [K10914]
* glsA (BBX_5692): glutaminase A [K01425; EC 3.5.1.2]
* BBX_180: his Kinase A domain protein [K15011; EC 2.7.13.3]
* BBX_179: bacterial regulatory , Fis family protein [K15012]
* petA (BBX_668): ubiquinol-cytochrome c reductase, iron-sulfur subunit [K00411; EC 7.1.1.8]
* BBX_669: cytochrome b(C-terminal)/b6/petD family protein [K00412]
* BBX_670: cytochrome C1 family protein [K00413]
* cyt (BBX_3013): cytochrome c-552 [K08738]
* BBX_496: cytochrome c [K08738]
* cydA (BBX_3425): cytochrome d ubiquinol oxidase subunit 1 [K00425; EC 7.1.1.7]
* BBX_3847: bacterial Cytochrome Ubiquinol Oxidase family protein [K00425; EC 7.1.1.7]
* BBX_5299: bacterial Cytochrome Ubiquinol Oxidase family protein [K00425; EC 7.1.1.7]
* cydB (BBX_3426): cytochrome d ubiquinol oxidase, subunit II [K00426; EC 7.1.1.7]
* cydB (BBX_3846): cytochrome d ubiquinol oxidase, subunit II [K00426; EC 7.1.1.7]
* cydB (BBX_5298): cytochrome d ubiquinol oxidase, subunit II [K00426; EC 7.1.1.7]
* BBX_2075: cyd operon protein YbgT [K00424; EC 7.1.1.7]
* BBX_3427: cyd operon protein YbgT [K00424; EC 7.1.1.7]
* BBX_3746: outer membrane efflux family protein [K12340]
* BBX_710: outer membrane efflux family protein [K12340]
* BBX_1036: polysaccharide biosynthesis/export family protein [K01991]
* BBX_1064: polysaccharide biosynthesis/export family protein [K01991]
* BBX_3334: polysaccharide biosynthesis/export family protein [K01991]
* BBX_4398: polysaccharide biosynthesis/export family protein [K01991]
* BBX_1065: low molecular weight phosphotyrosine phosphatase family protein [K25307; EC 3.1.3.48]
* BBX_1599: low molecular weight phosphotyrosine phosphatase family protein [K25307; EC 3.1.3.48]
* wzb (BBX_4399): low molecular weight protein-tyrosine-phosphatase wzb [K25307; EC 3.1.3.48]
* BBX_1066: exopolysaccharide transport family protein [K16692; EC 2.7.10.3]
* BBX_4397: capsular exopolysaccharide family domain protein [K16692; EC 2.7.10.3]
* BBX_4554: cobQ/CobB/MinD/ParA nucleotide binding domain protein [K16692; EC 2.7.10.3]
* BBX_4603: UDP-N-acetylglucosamine 2-epimerase [K01791; EC 5.1.3.14]
* BBX_3632: autoinducer synthetase family protein [K13061; EC 2.3.1.184]
* BBX_6013: autoinducer synthetase family protein [K13061; EC 2.3.1.184]
* BBX_6015: sigma-70, region 4 family protein [K19666]
* BBX_6165: RNA polymerase sigma factor, sigma-70 family protein [K23514]
* BBX_6166: fecR family protein [K07165]
* flgM (BBX_109): flagellar biosynthesis anti-sigma factor FlgM [K02398]
* flgM (BBX_5162): flagellar biosynthesis anti-sigma factor FlgM [K02398]

## Compounds on the reference map, across all species
Oxygen; Orthophosphate; L-Glutamate; D-Glucose; Manganese; Oxaloacetate; Zinc cation; Succinate; L-Aspartate; L-Glutamine; Copper; Nitrite; D-Glucose 6-phosphate; Fumarate; (S)-Malate; Citrate; Acetoacetate; CO; Potassium cation; Nitrate; Hydrogen; Nickel; Magnesium cation; Ubiquinone; Nitric oxide; L-Noradrenaline; Nitrogen; L-Adrenaline; Menaquinone; L-Fucose; Trimethylamine N-oxide; Bacitracin; Tetrathionate; (3R)-3-Hydroxydodecanoyl-[acyl-carrier protein]; 2-Demethylmenaquinone; Fe-enterobactin; Vancomycin; Lead; Polymyxin B; N-(3-(S)-Hydroxybutyryl)homoserine lactone; 3-Hydroxy-palmitic acid methyl ester; Ramoplanin A2; Colistin sulfate; Fe3+; AI-2; 3',5'-Cyclic diGMP; CAI-1; 12-Methyltetradecanoic acid; cis-11-Methyl-2-dodecenoic acid; AIP-1; CSP; AIP-2; AIP-3; AIP-4; AgrD1 peptide

## Related pathways
* Oxidative phosphorylation; Peptidoglycan biosynthesis; Nitrogen metabolism; Bacterial chemotaxis; Flagellar assembly; Bacterial secretion system
